AGORA2 Enterococcus faecalis B4163, a genome-scale metabolic model of Enterococcus faecalis B4163: subsystems with one or two reactions

1. 4-oxalocrotonate tautomerase, EC 5.3.2.6
   2-Hydroxymuconate <-> 4-Oxalocrotonate  (cytosol)
   Genes: SQA_RS18320
2. 4-carboxymuconolactone decarboxylase, EC 4.1.1.44
   2-Carboxy-2,5-dihydro-5-oxofuran-2-acetate + proton -> 5-Oxo-4,5-dihydrofuran-2-acetate + Carbon dioxide  (cytosol)
   Genes: SQA_RS18955
Subsystem: Benzoate degradation

1. 4-Hydroxy-L-threonine synthase, EC 4.2.3.1
   Water + O-Phospho-4-hydroxy-L-threonine -> 4-Hydroxy-L-threonine + hydrogenphosphate  (cytosol)
   Genes: SQA_RS16430
2. Pyridoxal Kinase, EC 2.7.1.35
   ATP + Pyridoxal -> ADP + proton + Pyridoxal 5-phosphate  (cytosol)
Subsystem: Vitamin B6 metabolism

1. 4-Nitrophenyl phosphate phosphohydrolase, EC 3.1.3.1, 3.1.3.2, 3.1.3.41
   4-nitrophenyl phosphate(2-) + Water -> proton + hydrogenphosphate + 4-Hydroxynitrobenzene, p-Nitrophenol  (cytosol)
   Genes: SQA_RS04250
Subsystem: Aminobenzoate degradation

1. L-ascorbate 6-phosphate lactonase, EC 3.1.1.-
   L-ascorbate-6-phosphate + Water -> 3-keto-L-gulonate-6-phosphate + proton  (cytosol)
   Genes: SQA_RS10475
Subsystem: Ascorbate and aldarate metabolism

1. Aspartate 1-Decarboxylase, EC 4.1.1.11, 4.1.1.15
   L-aspartate + proton -> beta-alanine + Carbon dioxide  (cytosol)
   Genes: 1157402.3.2194.peg
Subsystem: Beta-alanine metabolism

1. biotin-carboxyl-carrier-protein:carbon-dioxide ligase (ADP-forming)
   Holocarboxylase (biotin covalent bound to Lys residue of apoC) + ATP + Bicarbonate -> ADP + Carboxybiotin-carboxyl-carrier protein + proton + hydrogenphosphate  (cytosol)
   Genes: SQA_RS18415 and SQA_RS05490 and unknown gene and SQA_RS18405
Subsystem: Biotin metabolism

1. Glucose-1-Phosphate Thymidylyltransferase, EC 2.7.7.24
   dTTP + D-Glucose 1-phosphate + proton -> dTDP-glucose(2-) + Diphosphate  (cytosol)
   Genes: SQA_RS15600
2. DTDPglucose 4, 6-Dehydratase, EC 4.2.1.46
   dTDP-glucose(2-) -> dTDP-4-dehydro-6-deoxy-alpha-D-glucose(2-) + Water  (cytosol)
   Genes: SQA_RS15590 or SQA_RS15505
Subsystem: Nucleotide sugar metabolism

1. B-galactosidase (Lactulose)
   Water + Lactulose -> D-Fructose + D-Galactose  (cytosol)
   Genes: 1157402.3.1196_15.peg or 1157402.3.2187_15.peg or 1157402.3.2906_12.peg
Subsystem: Heparan sulfate degradation

1. glutamyl-tRNA reductase, EC 1.2.1.70
   L-Glutamyl-tRNA(Glu) + proton + Nicotinamide adenine dinucleotide phosphate - reduced -> L-Glutamate 1-semialdehyde + Nicotinamide adenine dinucleotide phosphate + tRNA (Glu)  (cytosol)
2. Glutamyl-tRNA synthetase, EC 6.1.1.17
   ATP + L-glutamate + tRNA (Glu) -> AMP + L-Glutamyl-tRNA(Glu) + Diphosphate  (cytosol)
   Genes: SQA_RS06130
Subsystem: tRNA Charging

1. GTP Cyclohydrolase I, EC 3.5.4.16
   GTP + Water -> 7,8-dihydroneopterin 3-triphosphate(4-) + Formate + proton  (cytosol)
   Genes: 1157402.3.307_1.peg
Subsystem: Tetrahydrobiopterin metabolism

1. Carboxylic Acid Dissociation, EC 4.2.1.1
   Carbon dioxide + Water <-> proton + Bicarbonate  (cytosol)
Subsystem: Miscellaneous

1. Cystathionine Gamma-Lyase, EC 4.4.1.1
   Water + selenomethionine <-> 2-Oxobutanoate + Methaneselenol + Ammonium  (cytosol)
   Genes: 1157402.3.614.peg
2. Selenophosphate Synthase, EC 2.7.9.3
   ATP + Water + Selenide -> AMP + hydrogenphosphate + Selenophosphate  (cytosol)
   Genes: SQA_RS16960
Subsystem: Selenoamino acid metabolism

1. isochorismatase, EC 3.3.2.1
   Water + Isochorismate -> 2,3-Dihydro-2,3-dihydroxybenzoate + Pyruvate  (cytosol)
   Genes: SQA_RS04815
Subsystem: Biosynthesis of siderophore group nonribosomal peptides

1. Oxaloacetate Decarboxylase, EC 1.1.1.38, 1.1.1.40, 4.1.1.-, 4.1.1.3
   proton + Oxaloacetate -> Carbon dioxide + Pyruvate  (cytosol)
   Genes: SQA_RS05850 or SQA_RS05890 or SQA_RS05885 or SQA_RS05845
2. ATP:(R)-Glycerate 3-Phosphotransferase Ec:2.7.1.31
   ATP + D-glycerate -> 3-Phospho-D-glycerate + ADP + proton  (cytosol)
   Genes: SQA_RS17320
Subsystem: Unassigned

1. Inorganic Diphosphatase, EC 3.6.1.1
   Water + Diphosphate -> proton + 2 hydrogenphosphate  (cytosol)
   Genes: SQA_RS12825
Subsystem: Oxidative phosphorylation

1. RE1944, EC 2.3.1.65
   ATP + Lipoate <-> lipoyl-AMP(1-) + Diphosphate  (cytosol)
   Genes: SQA_RS17755 or SQA_RS08100
Subsystem: Lipoate metabolism

1. dTDP-4-dehydrorhamnose reductase, reversible, EC 1.1.1.133
   dTDP-4-dehydro-6-deoxy-L-mannose(2-) + proton + Nicotinamide adenine dinucleotide phosphate - reduced <-> dTDP-L-rhamnose + Nicotinamide adenine dinucleotide phosphate  (cytosol)
   Genes: SQA_RS15585
Subsystem: Lipopolysaccharide biosynthesis

1. Peptide-methionine thioredoxin-disulfide S-oxidoreductase
   Water + Peptide-L-methionine + Oxidized thioredoxin <-> Peptide-L-methionine (R)-S-oxide + Reduced thioredoxin  (cytosol)
   Genes: SQA_RS05145
Subsystem: Others

1. Thioredoxin reductase (EC 1.8.1.9)
   proton + Nicotinamide adenine dinucleotide phosphate - reduced + Oxidized thioredoxin <-> Nicotinamide adenine dinucleotide phosphate + Reduced thioredoxin  (cytosol)
   Genes: SQA_RS11520 or SQA_RS18525
Subsystem: Sulfur metabolism